Cardiolipin Biosynthesis CL(22:6(4Z,7Z,10Z,13Z,16Z,19Z)/18:4(6Z,9Z,12Z,15Z)/20:3(11Z,14Z,17Z)/20:4(5Z,8Z,11Z,14Z)) (SMP0709455)

Organism: Rattus norvegicus
Category: Metabolite Pathway / Metabolic

Summary:
Cardiolipin (CL) is an important component of the inner mitochondrial membrane where it constitutes about 20% of the total lipid composition. It is essential for the optimal function of numerous enzymes that are involved in mitochondrial energy metabolism (Wikipedia). Cardiolipin biosynthesis occurs mainly in the mitochondria, but there also exists an alternative synthesis route for CDP-diacylglycerol that takes place in the endoplasmic reticulum. This second route may supplement this pathway. All membrane-localized enzymes are coloured dark green in the image. First, dihydroxyacetone phosphate (or glycerone phosphate) from glycolysis is used by the cytosolic enzyme glycerol-3-phosphate dehydrogenase [NAD(+)] to synthesize sn-glycerol 3-phosphate. Second, the mitochondrial outer membrane enzyme glycerol-3-phosphate acyltransferase esterifies an acyl-group to the sn-1 position of sn-glycerol 3-phosphate to form 1-acyl-sn-glycerol 3-phosphate (lysophosphatidic acid or LPA). Third, the enzyme 1-acyl-sn-glycerol-3-phosphate acyltransferase converts LPA into phosphatidic acid (PA or 1,2-diacyl-sn-glycerol 3-phosphate) by esterifying an acyl-group to the sn-2 position of the glycerol backbone. PA is then transferred to the inner mitochondrial membrane to continue cardiolipin synthesis. Fourth, magnesium-dependent phosphatidate cytidylyltransferase catalyzes the conversion of PA into CDP-diacylglycerol. Fifth, CDP-diacylglycerol--glycerol-3-phosphate 3-phosphatidyltransferase synthesizes phosphatidylglycerophosphate (PGP). Sixth, phosphatidylglycerophosphatase and protein-tyrosine phosphatase dephosphorylates PGP to form phosphatidylglycerol (PG). Last, cardiolipin synthase catalyzes the synthesis of cardiolipin by transferring a phosphatidyl group from a second CDP-diacylglycerol to PG. It requires a divalent metal cation cofactor.

References:
PMID 15057822, PMID 22673903, PMID 15489334, PMID 15632090